One subsystem of Skeletal Muscle ['T1(81461)'] (ACabbia/tissueModels-distance), a genome-scale metabolic model of an organism or community that the file does not name: 5 reactions and 1 gene.
The model file names no subsystems; reactions are grouped by the subsystem or pathway that their identifiers have in BiGG, VMH, KEGG or MetaCyc, so a group may be only a fragment of its pathway.

reaction | equation | compartment | EC | gene rule | PMID
RN0021 | Benzo[a]pyrene-2,3-oxide + H2O <=> Benzo[a]pyrene-2,3-diol | endoplasmic reticulum | - | HGNC:3401 | -
RN0022 | Benzo[a]pyrene-4,5-oxide + H2O <=> Benzo[a]pyrene-4,5-diol | endoplasmic reticulum | - | HGNC:3401 | -
RN0023 | Benzo[a]pyrene-9,10-oxide + H2O <=> Benzo[a]pyrene-9,10-diol | endoplasmic reticulum | - | HGNC:3401 | -
RN0028 | 7,12-Dimethylbenz[a]anthracene-3,4-oxide + H2O <=> 7,12-Dimethylbenz[a]anthracene-3,4-diol | endoplasmic reticulum | - | HGNC:3401 | -
RN0031 | Dibenzo[a,l]pyrene-11,12-epoxide + H2O <=> Dibenzo[a,l]pyrene-11,12-diol | endoplasmic reticulum | - | HGNC:3401 | -

Subsystem: Xenobiotics metabolism